Biotin metabolism in Parabacteroides goldsteinii ERR2230163
Subsystem of AGORA2 Parabacteroides goldsteinii ERR2230163, a genome-scale metabolic model of Parabacteroides goldsteinii ERR2230163, version 2.01. It holds 5 reactions and 9 genes.
Reactions are grouped by the subsystem they have in other AGORA2 strains.

1. 8-amino-7-oxononanoate synthase (AOXSr), EC 2.3.1.47
   L-alanine + H+ + Pimeloyl-CoA ⇌ 8-Amino-7-oxononanoate + CO2 + CoA  (cytoplasm)
   Genes: ERR2230163.contigs.RAST.CDS.1751 or ERR2230163.contigs.RAST.CDS.1712

2. adenosylmethionine-8-amino-7-oxononanoate transaminase (AMAOTr), EC 2.6.1.62
   8-Amino-7-oxononanoate + S-Adenosyl-L-methionine ⇌ S-Adenosyl-4-methylthio-2-oxobutanoate + 7,8-Diaminononanoate  (cytoplasm)
   Genes: ERR2230163.contigs.RAST.CDS.1713

3. dethiobiotin synthase (DBTS), EC 6.3.3.3
   ATP + CO2 + 7,8-Diaminononanoate → ADP + Dethiobiotin + 3 H+ + phosphate  (cytoplasm)
   Genes: ERR2230163.contigs.RAST.CDS.1709

4. Biotin synthase (BTS4), EC 2.8.1.6
   S-Adenosyl-L-methionine + Dethiobiotin + Sulfur → Biotin + 5-Deoxyadenosine + H+ + L-methionine  (cytoplasm)
   Genes: ERR2230163.contigs.RAST.CDS.1714

5. biotin-carboxyl-carrier-protein:carbon-dioxide ligase (ADP-forming) (BTNCLi)
   Holocarboxylase (biotin covalent bound to Lys residue of apoC) + ATP + Bicarbonate → ADP + Carboxybiotin-carboxyl-carrier protein + H+ + phosphate  (cytoplasm)
   Genes: unknown gene and (ERR2230163.contigs.RAST.CDS.5107 or ERR2230163.contigs.RAST.CDS.4638) and unknown gene and (ERR2230163.contigs.RAST.CDS.4637 or ERR2230163.contigs.RAST.CDS.5108)